One subsystem of Synechocystis sp. PCC 6803 (krotlkpt/syn6803), a genome-scale metabolic model of Synechocystis sp. PCC 6803: 10 reactions and 2 genes.
The model file names no subsystems; reactions are grouped by the subsystem or pathway that their identifiers have in BiGG, VMH, KEGG or MetaCyc, so a group may be only a fragment of its pathway.

1. UDP-6-sulfo-6-deoxyglucose sulfohydrolase, EC 2.4.1.184
   UDP-glucose + Sulfite + H+ => UDP-6-sulfoquinovose + H2O  (cytosol)
   Genes: slr1020
   KEGG R04472; MetaNetX MNXR148753, MNXR190084

2. Sulfoquinovosyltransferase  (n-C16 0)
   1,2-Diacyl-sn-glycerol (dihexadecanoyl, n-C16:0) + H2O + UDP-6-sulfoquinovose => H+ + UDP + Sulfoquinovosyldiacylglycerol (n-C16::0)  (cytosol)
   Genes: slr0384
   MetaNetX MNXR146450

3. Sulfoquinovosyltransferase  (n-C16 1)
   1,2-Diacyl-sn-glycerol (dihexadec-9-enoyl, n-C16:1) + H2O + UDP-6-sulfoquinovose => H+ + UDP + Sulfoquinovosyldiacylglycerol (n-C16::1)  (cytosol)
   Genes: slr0384
   MetaNetX MNXR104508

4. Sulfoquinovosyltransferase  (n-C18 0)
   1,2-Diacyl-sn-glycerol (dioctadecanoyl, n-C18:0) + H2O + UDP-6-sulfoquinovose => H+ + UDP + Sulfoquinovosyldiacylglycerol (n-C18::0)  (cytosol)
   Genes: slr0384
   MetaNetX MNXR104509

5. Sulfoquinovosyltransferase  (n-C18 1)
   1,2-Diacyl-sn-glycerol (dioctadec-11-enoyl, n-C18:1) + H2O + UDP-6-sulfoquinovose => H+ + UDP + Sulfoquinovosyldiacylglycerol (n-C18::1)  (cytosol)
   Genes: slr0384
   MetaNetX MNXR104510

6. Sulfoquinovosyltransferase  (n-C18 1)
   UDP-6-sulfoquinovose + H2O + 1,2-Diacyl-sn-glycerol (dioctadec-9-enoyl, n-C18 1) => H+ + UDP + Sulfoquinovosyldiacylglycerol (n-C18::1:9)  (cytosol)
   Genes: slr0384
   MetaNetX MNXR104511

7. Sulfoquinovosyltransferase  (n-C18 2)
   UDP-6-sulfoquinovose + H2O + 1,2-Diacyl-sn-glycerol (dioctadec-9-12-dienoyl, n-C18 2) => H+ + UDP + Sulfoquinovosyldiacylglycerol (n-C18::2)  (cytosol)
   Genes: slr0384
   MetaNetX MNXR104512

8. Sulfoquinovosyltransferase  (n-C18 4)
   UDP-6-sulfoquinovose + H2O + 1,2-Diacyl-sn-glycerol (dioctadec-6-9-12-15-tetraenoyl, n-C18 4) => H+ + UDP + Sulfoquinovosyldiacylglycerol (n-C18::4)  (cytosol)
   Genes: slr0384
   MetaNetX MNXR104515

9. Sulfoquinovosyltransferase  (n-C18 3)
   UDP-6-sulfoquinovose + H2O + 1,2-Diacyl-sn-glycerol (dioctadec-9-12-15-trienoyl, n-C18 3) => H+ + UDP + Sulfoquinovosyldiacylglycerol (n-C18::3 (9,12,15))  (cytosol)
   Genes: slr0384
   MetaNetX MNXR104514

10. Sulfoquinovosyltransferase  (n-C18 3)
   UDP-6-sulfoquinovose + H2O + 1,2-Diacyl-sn-glycerol (dioctadec-6-9-12-trienoyl, n-C18 3) => H+ + UDP + Sulfoquinovosyldiacylglycerol (n-C18::3 (6,9,12))  (cytosol)
   Genes: slr0384
   MetaNetX MNXR104513

Genes: slr1020, slr0384

Subsystem: Sulfolipid Biosynthesis